SRR9222458.asm1 (Gibbons-Lab/2021_microbiome_course_data): Iron uptake and metabolism
Organism: an organism or community that the file does not name
10 reactions and 7 genes.
The model file names no subsystems; reactions are grouped by the subsystem or pathway that their identifiers have in BiGG, VMH, KEGG or MetaCyc, so a group may be only a fragment of its pathway.

1. Carboxymycobactin transport via ton system  extracellular
   Iron(III) chelated carboxymycobactin T (R=8 carbon, final carbon is carboxyl group) [extracellular space] + H+ [periplasm] => Iron(III) chelated carboxymycobactin T (R=8 carbon, final carbon is carboxyl group) [periplasm] + H+ [cytosol]

2. Carboxymycobactin transport via ABC system  periplasm
   ATP [cytosol] + Iron(III) chelated carboxymycobactin T (R=8 carbon, final carbon is carboxyl group) [periplasm] + H2O [cytosol] => ADP [cytosol] + Iron(III) chelated carboxymycobactin T (R=8 carbon, final carbon is carboxyl group) [cytosol] + H+ [cytosol] + Phosphate [cytosol]
   Genes: (k141_163_120 and k141_65_6) or (k141_136_79 and k141_136_80 and k141_136_81) or (k141_136_79 and k141_136_80 and k141_136_82)

3. Carboxymycobactin secretion  to periplasm
   Carboxymycobactin T (R=8 carbon, final carbon is carboxyl group) [cytosol] + H+ [periplasm] => Carboxymycobactin T (R=8 carbon, final carbon is carboxyl group) [periplasm] + H+ [cytosol]

4. Carboxymycobactin secretion  to extracellular
   Carboxymycobactin T (R=8 carbon, final carbon is carboxyl group) [periplasm] + H+ [periplasm] => Carboxymycobactin T (R=8 carbon, final carbon is carboxyl group) [extracellular space] + H+ [cytosol]

5. Iron transport from ferric dicitrate via ABC system  periplasm
   ATP [cytosol] + Fe(III)dicitrate [periplasm] + H2O [cytosol] => ADP [cytosol] + Fe(III)dicitrate [cytosol] + H+ [cytosol] + Phosphate [cytosol]
   Genes: (k141_163_120 and k141_65_6) or (k141_136_79 and k141_136_80 and k141_136_81) or (k141_136_79 and k141_136_80 and k141_136_82)

6. Ferric dicitrate chelation
   2 Citrate + Iron (Fe3+) <=> Fe(III)dicitrate  (cytosol)
   Genes: none (spontaneous)

7. Ferrypioverdine  Pputida specific  Ton dependent transport
   Ferrypyoverdine P putida KT2440 specific [extracellular space] + H+ [periplasm] => Ferrypyoverdine P putida KT2440 specific [periplasm] + H+ [cytosol]

8. Ferrypyoverdine  dissociation reduction  Pputida specific
   2 Ferrypyoverdine P putida KT2440 specific + Reduced pyrroloquinoline-quinone <=> 2 Fe2+ + 2 H+ + Pyrroloquinoline-quinone + 2 Pyoverdine P putida specific  (periplasm)

9. Pyoverdine export system
   ATP [cytosol] + H2O [cytosol] + Pyoverdine P putida specific [periplasm] => ADP [cytosol] + H+ [cytosol] + Phosphate [cytosol] + Pyoverdine P putida specific [extracellular space]
   Genes: k141_37_4

10. Ferripyoverdine complex formation  P putida KT2440 specific
   Iron (Fe3+) + Pyoverdine P putida specific <=> Ferrypyoverdine P putida KT2440 specific  (extracellular space)
   Genes: none (spontaneous)

Genes: k141_163_120, k141_65_6, k141_136_79, k141_136_80, k141_136_81, k141_136_82, k141_37_4